One subsystem of phaeogem Phytophthora infestans, a genome-scale metabolic model of Phytophthora infestans: 4 reactions and 11 genes.

1. ATP:sulfate adenylyltransferase
   ATP + H+ + sulfate <=> adenosine 5'-phosphosulfate + diphosphate  (cytosol)
   Genes: (PITG_18018T0 and PITG_22357T0) or (PITG_04010T0) or (PITG_08094T0) or (PITG_02776T0) or (PITG_19638T0) or (PITG_02774T0) or (PITG_02783T0)

2. ATP:adenylylsulfate 3'-phosphotransferase
   adenosine 5'-phosphosulfate + ATP => H+ + 3'-phosphoadenylyl-sulfate + ADP  (cytosol)
   Genes: (PITG_18018T0 and PITG_22357T0) or (PITG_04010T0) or (PITG_08094T0) or (PITG_02776T0) or (PITG_19638T0) or (PITG_02774T0) or (PITG_02783T0)

3. 1.8.4.8-RXN
   3'-phosphoadenylyl-sulfate + a reduced thioredoxin => sulfite + an oxidized thioredoxin + 2 H+ + adenosine 3',5'-bisphosphate  (cytosol)
   Genes: PITG_04601T0

4. SULFITE-REDUCTASE-FERREDOXIN-RXN
   sulfite + 6 a reduced ferredoxin [iron-sulfur] cluster + 8 H+ => hydrogen sulfide + 6 an oxidized ferredoxin [iron-sulfur] cluster + 3 H2O  (cytosol)
   Genes: PITG_18187T0 and PITG_19970T0

Genes: PITG_04601T0, PITG_18018T0, PITG_22357T0, PITG_04010T0, PITG_08094T0, PITG_02776T0, PITG_19638T0, PITG_02774T0, PITG_02783T0, PITG_18187T0, PITG_19970T0

Subsystem: PWY1ZNC-1